One subsystem of irreversible_cochliobolus_maize_leaf_community (niazchebuet/mazie_CH), a genome-scale metabolic model of an organism or community that the file does not name: 5 reactions and 2 genes.
The model file names no subsystems; reactions are grouped by the subsystem or pathway that their identifiers have in BiGG, VMH, KEGG or MetaCyc, so a group may be only a fragment of its pathway.

1. Orotate phosphoribosyltransferase 1, EC 2.4.2.10
   Orotate + 5-Phospho-alpha-D-ribose 1-diphosphate → Orotidine 5'-phosphate + Pyrophosphate  (cytosol)
   Genes: 227536

2. S-Adenosyl-L-methionine thiopurine S-methyltransferase (fwd)
   Thiopurine + S-Adenosyl-L-Methionine → 6-Methylmercaptopurine + Adenosyl-Homo-Cys  (cytosol)
   Genes: GRMZM2G405178

3. S-Adenosyl-L-methionine thiopurine S-methyltransferase (rev)
   6-Methylmercaptopurine + Adenosyl-Homo-Cys → Thiopurine + S-Adenosyl-L-Methionine  (cytosol)
   Genes: GRMZM2G405178

4. S-Adenosyl-L-methionine thiopurine S-methyltransferase (fwd)
   Thiopurine + S-Adenosyl-L-Methionine → 6-Methylmercaptopurine + Adenosyl-Homo-Cys  (d)
   Genes: GRMZM2G405178

5. S-Adenosyl-L-methionine thiopurine S-methyltransferase (rev)
   6-Methylmercaptopurine + Adenosyl-Homo-Cys → Thiopurine + S-Adenosyl-L-Methionine  (d)
   Genes: GRMZM2G405178

Genes: 227536, GRMZM2G405178

Subsystem: Drug metabolism - other enzymes